One subsystem of 1206730.4 (emmamglass/ProbioticsAndWomensHealth), a genome-scale metabolic model of Nocardia higoensis NBRC 100133: 6 reactions and 19 genes.
The model file names no subsystems; reactions are grouped by the subsystem or pathway that their identifiers have in BiGG, VMH, KEGG or MetaCyc, so a group may be only a fragment of its pathway.
The model names genes by KEGG entries, such as eba:c2A316. These are probably homologs, not this organism's own genes.

reaction | equation | compartment | EC | gene rule | PMID
rxn03867 | Benzoylsuccinyl-CoA + CoA <=> Succinyl-CoA + Benzoyl-CoA | cytosol | 2.3.1.-, 2.3.1.M17 | eba:c2A316 or dwd:DSCW_52910 or bbh:BN112_0566 or dov:DSCO28_65760 | -
rxn03868 | Benzylsuccinate + Succinyl-CoA <=> Benzylsuccinyl-CoA + Succinate | cytosol | 2.8.3.15 | bgm:CAL15_20535 or rdi:CMV14_18955 or bfz:BAU07_03775 or eba:c2A312 | -
Aromatic Alcohol:Nad+ Oxidoreductase | Phenylcarbinol + NAD <=> Benzaldehyde + NADH + H+ | cytosol | 1.1.1.90 | rop:ROP_46940 or nfa:NFA_25980 or gom:D7316_03240 | -
R05599 | E-Phenylitaconyl-CoA + H2O <=> (Hydroxymethylphenyl)succinyl-CoA | cytosol | 4.2.1.- | mhib:MHIB_00880 or fal:FRAAL3397 | -
Dienelactone Hydrolase | 2-Chloro-5-methyl-cis-dienelactone + H2O <=> 2-Chloro-5-methylmaleylacetate + H+ | cytosol | 3.1.1.45 | nfa:NFA_29410 or sen:SACE_4437 or mtai:Mtai_v1c03880 or nfr:ERS450000_04007 or nah:F5544_16745 or stri:C7M71_003025 | -
Dienelactone Hydrolase | 3-Chloro-2-methylmaleylacetate + H+ => 3-Chloro-2-methyldienelactone + H2O | cytosol | 3.1.1.45 | nfa:NFA_29410 or sen:SACE_4437 or mtai:Mtai_v1c03880 or nfr:ERS450000_04007 or nah:F5544_16745 or stri:C7M71_003025 | -

Subsystem: Toluene degradation